One subsystem of Lactobacillus_SEED_model (SizheQiu/LbPtEPS), a genome-scale metabolic model of an organism or community that the file does not name: 12 reactions and 18 genes.
The model file names no subsystems; reactions are grouped by the subsystem or pathway that their identifiers have in BiGG, VMH, KEGG or MetaCyc, so a group may be only a fragment of its pathway.

1. Xylitol:NAD+ 2-oxidoreductase (D-xylulose-forming), EC 1.1.1.9
   NAD + Xylitol <=> NADH + H+ + D-Lyxulose  (cytosol_0)
   Genes: 1_1561

2. D xylose aldose ketose isomerase, EC 5.3.1.5
   Xylose <=> D-Lyxulose  (cytosol_0)
   Genes: 1_2113

3. ATP:D-ribulose 5-phosphotransferase, EC 2.7.1.16, 2.7.1.47
   ATP + D-Ribulose <=> ADP + H+ + D-Ribulose5-phosphate  (cytosol_0)
   Genes: 1_3012 or 1_94

4. UTP:alpha-D-glucose-1-phosphate uridylyltransferase, EC 2.7.7.9
   UTP + Glucose-1-phosphate <=> PPi + UDP-glucose  (cytosol_0)
   Genes: 1_574

5. rxn05122, EC 3.2.1.67
   H2O + Digalacturonate <=> 2 D-Galacturonate  (cytosol_0)
   Genes: 1_3088

6. ATP L xylulose 1 phosphotransferase, EC 2.7.1.5
   ATP + L-Lyxulose <=> ADP + H+ + L-Xylulose 1-phosphate  (cytosol_0)
   Genes: 1_3049

7. L xylulose 1 phosphate glycolaldehyde lyase glycerone phosphate forming, EC 4.1.2.19
   L-Xylulose 1-phosphate <=> Glycerone-phosphate + Glycolaldehyde  (cytosol_0)
   Genes: 1_2231 or 1_3006

8. L-Arabitol:NADP+ 1-oxidoreductase, EC 1.1.1.21
   NADP + L-Lyxitol <=> NADPH + H+ + L-Arabinose  (cytosol_0)
   Genes: 1_116 or 1_2888 or 1_2425

9. L Arabinose aldose ketose isomerase, EC 5.3.1.4
   L-Arabinose <=> L-Ribulose  (cytosol_0)
   Genes: 1_3010 or 1_2031

10. ATP:L-ribulose 5-phosphotransferase, EC 2.7.1.16
   ATP + L-Ribulose <=> ADP + H+ + L-ribulose-5-phosphate  (cytosol_0)
   Genes: 1_3012

11. L-ribulose-5-phosphate 4-epimerase, EC 5.1.3.4
   L-ribulose-5-phosphate <=> D-Xylulose5-phosphate  (cytosol_0)
   Genes: 1_3011

12. L-ribulose-5-phosphate 3-epimerase, EC 5.-.-.-, 5.1.3.1, 5.1.3.22
   L-ribulose-5-phosphate <=> L-Xylulose 5-phosphate  (cytosol_0)
   Genes: 1_639 or 1_2962 or 1_1485

Genes: 1_1561, 1_3011, 1_3012, 1_94, 1_3010, 1_2031, 1_2113, 1_574, 1_3088, 1_3049, 1_639, 1_2962, 1_1485, 1_116, 1_2888, 1_2425, 1_2231, 1_3006

Subsystem: Pentose and glucuronate interconversions